Anoxybacillus_SEED_model (itsamit/GCM): Lysine biosynthesis
Organism: an organism or community that the file does not name
10 reactions and 5 genes.
The model file names no subsystems; reactions are grouped by the subsystem or pathway that their identifiers have in BiGG, VMH, KEGG or MetaCyc, so a group may be only a fragment of its pathway.

reaction | equation | compartment | EC | gene rule | PMID
rxn03012_c0: rxn03012 | L-2-Amino-6-oxopimelate -> H2O + H+ + tetrahydrodipicolinate | cytosol_0 | 3.5.99.- | unknown gene | -
rxn03030_c0: Acetyl-CoA:L-2,3,4,5-tetrahydrodipicolinate N2-acetyltransferase | H2O + Acetyl-CoA + tetrahydrodipicolinate <-> CoA + L-2-Acetamido-6-oxopimelate | cytosol_0 | 2.3.1.89 | fig|6666666.1000596.peg.297 | -
rxn03086_c0: Acetyl-L,L-diaminopimelate aminotransferase | L-Glutamate + L-2-Acetamido-6-oxopimelate -> N-acetyl-LL-2,6-diaminopimelate + 2-Oxoglutarate | cytosol_0 | 2.6.1.- | unknown gene | -
rxn01972_c0: N6-Acetyl-LL-2,6-diaminoheptanedioate amidohydrolase | H2O + N-acetyl-LL-2,6-diaminopimelate <-> Acetate + LL-2,6-Diaminopimelate | cytosol_0 | 3.5.1.47 | fig|6666666.1000596.peg.299 | -
rxn01974_c0: LL-2,6-Diaminoheptanedioate 2-epimerase | LL-2,6-Diaminopimelate <-> meso-2,6-Diaminopimelate | cytosol_0 | 5.1.1.7 | fig|6666666.1000596.peg.4803 | -
rxn00313_c0: meso 2 6 diaminoheptanedioate carboxy lyase L lysine forming | H+ + meso-2,6-Diaminopimelate -> CO2 + L-Lysine | cytosol_0 | 4.1.1.20 | fig|6666666.1000596.peg.1762 | -
rxn02011_c0: UDP N acetylmuramoyl L alanyl D glutamate L meso 2 6 diaminoheptanedioate gamma ligase ADP forming | meso-2,6-Diaminopimelate + UDP-N-acetylmuramoyl-L-alanyl-D-glutamate + ATP -> H+ + ADP + Phosphate + UDP-N-acetylmuramoyl-L-alanyl-D-gamma-glutamyl-meso-2-6-diaminopimelate | cytosol_0 | 6.3.2.13 | unknown gene | -
rxn03164_c0: UDP N acetylmuramoyl L alanyl D glutamyl meso 2 6 diaminoheptanedioate D alanyl D alanine ligaseADP forming | Ala-Ala + UDP-N-acetylmuramoyl-L-alanyl-D-gamma-glutamyl-meso-2-6-diaminopimelate + ATP -> Phosphate + H+ + ADP + UDP-N-acetylmuramoyl-L-alanyl-D-glutamyl-6-carboxy-L-lysyl-D-alanyl- | cytosol_0 | 6.3.2.10, 6.3.2.15 | unknown gene | -
rxn02466_c0: 2-Hydroxybutane-1,2,4-tricarboxylate hydro-lyase | Homocitrate <-> H2O + cis-Homoaconitate | cytosol_0 | 4.2.1.114 | fig|6666666.1000596.peg.2762 | -
rxn02929_c0: 2,3,4,5-Tetrahydrodipicolinate:NADP+ oxidoreductase | Dihydrodipicolinate + NADPH + H+ -> NADP + tetrahydrodipicolinate | cytosol_0 | 1.3.1.26 | unknown gene | -